KBase model GCF_000270245.1: Peptidoglycan biosynthesis
Organism: Microlunatus phosphovorus NM-1
7 reactions and 5 genes.
The model file names no subsystems; reactions are grouped by the subsystem or pathway that their identifiers have in BiGG, VMH, KEGG or MetaCyc, so a group may be only a fragment of its pathway.

1. Undecaprenyl-diphosphate phosphohydrolase, EC 3.6.1.27
   H2O + Bactoprenyl diphosphate -> Phosphate + 2 H+ + Undecaprenylphosphate  (cytosol)
   Genes: MLP_RS08250

2. UDPMurAc(oyl-L-Ala-D-gamma-Glu-L-Lys-D-Ala-D-Ala):undecaprenyl-phosphate phospho-N-acetylmuramoyl-pentapeptide-transferase, EC 2.7.8.13
   Undecaprenylphosphate + UDPMurAc(oyl-L-Ala-D-gamma-Glu-L-Lys-D-Ala-D-Ala) <-> UMP + MurAc(oyl-L-Ala-D-gamma-Glu-L-Lys-D-Ala-D-Ala)-diphospho- undecaprenol  (cytosol)
   Genes: MLP_RS19950

3. UDP-N-acetylmuramoyl-L-alanyl-gamma-D-glutamyl-meso-2,6-diaminopimeloyl-D-alanyl-D-alanine:undecaprenyl-phosphate phospho-N-acetylmuramoyl-pentapeptide-transferase, EC 2.7.8.13
   Undecaprenylphosphate + UDP-N-acetylmuramoyl-L-alanyl-D-glutamyl-6-carboxy-L-lysyl-D-alanyl- D-alanine <-> UMP + Undecaprenyl-diphospho-N-acetylmuramoyl-L-alanyl-D-glutamyl-meso-2-6-diaminopimeloyl-D-alanyl-D-alanine  (cytosol)
   Genes: MLP_RS19950

4. UDP-N-acetyl-D-glucosamine:undecaprenyl-diphospho-N-acetylmuramoyl-L-alanyl-gamma-D-glutamyl-meso-2,6-diaminopimeloyl-D-alanyl-D-alanine 4-beta-N-acetylglucosaminlytransferase, EC 2.4.1.227
   UDP-N-acetylglucosamine + Undecaprenyl-diphospho-N-acetylmuramoyl-L-alanyl-D-glutamyl-meso-2-6-diaminopimeloyl-D-alanyl-D-alanine <-> UDP + Undecaprenyl-diphospho-N-acetylmuramoyl--N-acetylglucosamine-L-ala-D-glu-meso-2-6-diaminopimeloyl-D-ala-D-ala  (cytosol)
   Genes: MLP_RS19935

5. Undecaprenyl-diphospho-N-acetylmuramoyl-(N-acetylglucosamine)-, EC 6.3.1.2
   ATP + NH3 + Undecaprenyl-diphospho-N-acetylmuramoyl--N-acetylglucosamine-L-ala-D-glu-meso-2-6-diaminopimeloyl-D-ala-D-ala -> ADP + Phosphate + H+ + Undecaprenyl-diphospho-N-acetylmuramoyl-(N-acetylglucosamine)-L-alanyl-D-glutaminyl-meso-2,6-diaminopimeloyl-D-alanyl-D-alanine  (cytosol)
   Genes: MLP_RS20605 and MLP_RS20515

6. UDP-N-acetyl-D-glucosamine:N-acetyl-alpha-D-muramyl(oyl-L-Ala-gamma-D-Glu-L-Lys-D-Ala-D-Ala)-diphosphoundecaprenol 4-beta-N-acetylglucosaminlytransferase, EC 2.4.1.227
   UDP-N-acetylglucosamine + MurAc(oyl-L-Ala-D-gamma-Glu-L-Lys-D-Ala-D-Ala)-diphospho- undecaprenol <-> UDP + Undecaprenyl-diphospho-N-acetylmuramoyl-(N-acetylglucosamine)-L-alanyl-gamma-D-glutamyl-L-lysyl-D-alanyl-D-alanine  (cytosol)
   Genes: MLP_RS19935

7. Undecaprenyl-diphospho-N-acetylmuramoyl-(N-acetylglucosamine)-L-alanyl-gamma-D-glutamyl-L-lysyl-D-alanyl-D-alanine:ammonia ligase (ADP-forming), EC 6.3.5.-
   ATP + NH3 + Undecaprenyl-diphospho-N-acetylmuramoyl-(N-acetylglucosamine)-L-alanyl-gamma-D-glutamyl-L-lysyl-D-alanyl-D-alanine -> ADP + Phosphate + H+ + Undecaprenyl-diphospho-N-acetylmuramoyl-(N-acetylglucosamine)-L-alanyl-D-isoglutaminyl-L-lysyl-D-alanyl-D-alanine  (cytosol)
   Genes: MLP_RS20605 and MLP_RS20515